A KEGG organism pathway
Organism: Vreelandella venusta Y2 (Prokaryotes > Bacteria > other Gammaproteobacteria > Vreelandella)
Derived from the reference map by orthology, which does not show that the pathway is active here.
Only part of this genome's gene assignments is listed here.

[Reactions]
4-Hydroxy-2-oxopentanoate => Acetaldehyde. Acetaldehyde + Pyruvate <=> 4-Hydroxy-2-oxopentanoate (R00750, EC 4.1.3.39). Catalysed by 4-hydroxy 2-oxovalerate aldolase: CLM76_17715.
2-(1,2-Epoxy-1,2-dihydrophenyl)acetyl-CoA <=> 2-Oxepin-2(3H)-ylideneacetyl-CoA (R09837, EC 5.3.3.18). Catalysed by 2-(1,2-epoxy-1,2-dihydrophenyl)acetyl-CoA isomerase: CLM76_14930.
3-Oxo-5,6-dehydrosuberyl-CoA => 5-Carboxy-2-pentenoyl-CoA. 3-Oxo-5,6-dehydrosuberyl-CoA + CoA <=> 5-Carboxy-2-pentenoyl-CoA + Acetyl-CoA (R09839, EC 2.3.1.223). Catalysed by 2-(1,2-epoxy-1,2-dihydrophenyl)acetyl-CoA isomerase: CLM76_14930.
(3S)-3-Hydroxyadipyl-CoA => 3-Oxoadipyl-CoA. (3S)-3-Hydroxyadipyl-CoA + NAD+ <=> 3-Oxoadipyl-CoA + NADH + H+ (R06941, EC 1.1.1.157). Catalysed by 3-hydroxybutyryl-CoA dehydrogenase: CLM76_06955, CLM76_11170, CLM76_14890.
Phenylpyruvate <=> L-Phenylalanine. L-Phenylalanine + 2-Oxoglutarate <=> Phenylpyruvate + L-Glutamate (R00694, EC 2.6.1.1, 2.6.1.9). Catalysed by aspartate aminotransferase: CLM76_14265; histidinol-phosphate aminotransferase: CLM76_02980, CLM76_09585.
D-Phenylalanine => Phenylpyruvate. D-Phenylalanine + H2O + Quinone <=> Phenylpyruvate + Ammonia + Hydroquinone (R01374, EC 1.4.5.1). Catalysed by D-amino-acid dehydrogenase: CLM76_07640.
2-Phenylacetamide => Phenylacetic acid. 2-Phenylacetamide + H2O <=> Phenylacetic acid + Ammonia (R02540, EC 3.5.1.4). Catalysed by amidase: CLM76_06870, CLM76_12060, CLM76_17490.
L-Phenylalanine => 2-Phenylacetamide. L-Phenylalanine + Oxygen <=> 2-Phenylacetamide + CO2 (R00698, EC 1.11.1.21). Catalysed by catalase-peroxidase: katG (CLM76_07320).

This pathway is Phenylalanine metabolism - Vreelandella venusta Y2.
KEGG pathway hhh00360
Class: Metabolism > Amino acid metabolism
